D-Alanine metabolism in Streptococcus sp. A12
Subsystem of 1759399.3 (emmamglass/Bacterial_Pathogens_GENRE_Database), a genome-scale metabolic model of Streptococcus sp. A12. It holds 3 reactions and 4 genes.
The model file names no subsystems; reactions are grouped by the subsystem or pathway that their identifiers have in BiGG, VMH, KEGG or MetaCyc, so a group may be only a fragment of its pathway.
The model names genes by KEGG entries, such as stra:ATM98_05050. These are probably homologs, not this organism's own genes.

1. ALAR, EC 5.1.1.1
   L-Alanine <=> D-Alanine  (cytosol)
   Genes: stra:ATM98_05050

2. D-Alanine:poly(ribitol phosphate) ligase (AMP-forming), EC 6.1.1.13
   D-Alanine + (Ribitol phosphate)n + ATP <=> O-D-Alanyl-poly(ribitol phosphate) + PPi + AMP + H+  (cytosol)
   Genes: stra:ATM98_06705 or stra:ATM98_06695

3. ALAALAr, EC 6.3.2.4
   ATP + 2 D-Alanine => ADP + Phosphate + H+ + Ala-Ala  (cytosol)
   Genes: stra:ATM98_00820